One subsystem of LF_bin_7_pep (JianfengLiu1/Biohydrogen_GEMs_iMeta), a genome-scale metabolic model of an organism or community that the file does not name: 6 reactions and 1 gene.
The model file names no subsystems; reactions are grouped by the subsystem or pathway that their identifiers have in BiGG, VMH, KEGG or MetaCyc, so a group may be only a fragment of its pathway.

reaction | equation | compartment | EC | gene rule | PMID
NADH hydratase | H2O + NADH => (R)-NADHX | cytosol | - | none (spontaneous) | -
NADHX epimerase | Adenosine 5'-(3-{5-[(2S)-5-carbamoyl-2-hydroxy-3,4-dihydropyridin-1-yl]-5-deoxy-?-D-ribofuranosyl} dihydrogen diphosphate) <=> (R)-NADHX | cytosol | - | LF_bin_7_GM001253 | -
NADHX dehydratase | ADP + Adenosine 5'-(3-{5-[(2S)-5-carbamoyl-2-hydroxy-3,4-dihydropyridin-1-yl]-5-deoxy-?-D-ribofuranosyl} dihydrogen diphosphate) => AMP + H+ + NADH + Phosphate | cytosol | - | LF_bin_7_GM001253 | -
NADPH hydratase | H2O + NADPH => (R)-NADPHX | cytosol | - | none (spontaneous) | -
NADPHX epimerase | (R)-NADPHX <=> (S)-NADPHX | cytosol | - | LF_bin_7_GM001253 | -
NADPHX dehydratase | ADP + (S)-NADPHX => AMP + H+ + NADPH + Phosphate | cytosol | - | LF_bin_7_GM001253 | -

Subsystem: Metabolite Repair